One subsystem of Path2Models BMID000000141171, a genome-scale metabolic model of Treponema pallidum subsp. pertenue (strain CDC2): 2 reactions and 2 genes.
The model assigns no subsystems; reactions are grouped by the KEGG pathway of their KEGG reaction, so a group may be only a fragment of its pathway. Arrows are two-way because the pipeline did not curate directions.

1. UDP-N-acetylmuramoyl-L-alanyl-D-glutamyl-meso-2,6-diaminoheptanedioate:D-alanyl-D-alanine ligase(ADP-forming), EC 6.3.2.10, 6.3.2.15
   H(+) + UDP-N-acetylmuramoyl-L-alanyl-D-glutamyl-6-carboxy-L-lysyl-D-alanyl-D-alanine + ADP + phosphate <-> UDP-N-acetylmuramoyl-L-alanyl-D-gamma-glutamyl-meso-2,6-diaminoheptanedioate(4-) + ATP + D-alanyl-D-alanine  (intracellular)
   Genes: TPECDC2_0386

2. UDP-N-acetylmuramoyl-L-alanyl-D-glutamate:(L)-meso-2,6-diaminoheptanedioate gamma-ligase (ADP-forming), EC 6.3.2.13
   H(+) + UDP-N-acetylmuramoyl-L-alanyl-D-gamma-glutamyl-meso-2,6-diaminoheptanedioate(4-) + ADP + phosphate <-> ATP + meso-2,6-diaminopimelic acid dizwitterion + UDP-N-acetylmuramoyl-L-alanyl-D-glutamate(4-)  (intracellular)
   Genes: TPECDC2_0933

Subsystem: Lysine biosynthesis